Organism: Homo sapiens
Category: Metabolic

## Summary
A triglyceride (TG, triacylglycerol, TAG, or triacylglyceride) is an ester derived from glycerol and three fatty acids. Triglycerides are the main constituents of body fat in humans and other animals, as well as vegetable fat. They are also present in the blood to enable the bidirectional transference of adipose fat and blood glucose from the liver, and are a major component of human skin oils. (Wikipedia) De novo biosynthesis of triglycerides is also known as the phosphatidic acid pathway, and it is mainly associated with the liver and adipose tissue. All membrane-localized enzymes are coloured dark green in the image. First, dihydroxyacetone phosphate (or glycerone phosphate) from glycolysis is used by the cytosolic enzyme glycerol-3-phosphate dehydrogenase [NAD(+)] to synthesize sn-glycerol 3-phosphate. Second, the mitochondrial outer membrane enzyme glycerol-3-phosphate acyltransferase esterifies an acyl-group to the sn-1 position of sn-glycerol 3-phosphate to form 1-acyl-sn-glycerol 3-phosphate (lysophosphatidic acid or LPA). The next three steps are localized to the endoplasmic reticulum membrane. The enzyme 1-acyl-sn-glycerol-3-phosphate acyltransferase converts LPA into phosphatidic acid (1,2-diacyl-sn-glycerol 3-phosphate) by esterifying an acyl-group to the sn-2 position of the glycerol backbone. Next, magnesium-dependent phosphatidate phosphatase catalyzes the conversion of phosphatidic acid into diacylglycerol. Last, the enzyme diacylglycerol O-acyltransferase synthesizes triacylglycerol from diacylglycerol and a fatty acyl-CoA.

## Proteins
Glycerol-3-phosphate acyltransferase 1, mitochondrial (GPAM, Q9HCL2); Glycerol-3-phosphate dehydrogenase [NAD(+)], cytoplasmic (GPD1, P21695); 1-acyl-sn-glycerol-3-phosphate acyltransferase alpha (AGPAT1, Q99943); Diacylglycerol O-acyltransferase 1 (DGAT1, O75907); Phosphatidate phosphatase LPIN1 (LPIN1, Q14693)

## Metabolites
Coenzyme A; DG(20:2(11Z,14Z)/18:4(6Z,9Z,12Z,15Z)/0:0); Dihydroxyacetone phosphate; Eicosadienoyl-CoA; Eicosapentaenoyl-CoA; Glycerol 3-phosphate; Hydrogen Ion; LPA(20:2(11Z,14Z)/0:0); NAD; NADH; PA(20:2(11Z,14Z)/18:4(6Z,9Z,12Z,15Z)); Phosphate; Stearidonoyl-CoA; TG(20:2(11Z,14Z)/18:4(6Z,9Z,12Z,15Z)/20:5(5Z,8Z,11Z,14Z,17Z)); Water

## Reactions and transport
1. NADH + Dihydroxyacetone phosphate + Hydrogen Ion => NAD + Glycerol 3-phosphate; enzyme: Glycerol-3-phosphate dehydrogenase [NAD(+)], cytoplasmic (GPD1)
2. Eicosadienoyl-CoA + Glycerol 3-phosphate => Coenzyme A + LPA(20:2(11Z,14Z)/0:0); enzyme: Glycerol-3-phosphate acyltransferase 1, mitochondrial (GPAM)
3. Stearidonoyl-CoA + LPA(20:2(11Z,14Z)/0:0) => Coenzyme A + PA(20:2(11Z,14Z)/18:4(6Z,9Z,12Z,15Z)); enzyme: 1-acyl-sn-glycerol-3-phosphate acyltransferase alpha (AGPAT1)
4. Water + PA(20:2(11Z,14Z)/18:4(6Z,9Z,12Z,15Z)) => DG(20:2(11Z,14Z)/18:4(6Z,9Z,12Z,15Z)/0:0) + Phosphate; enzyme: Phosphatidate phosphatase LPIN1 (LPIN1)
5. DG(20:2(11Z,14Z)/18:4(6Z,9Z,12Z,15Z)/0:0) + Eicosapentaenoyl-CoA => Coenzyme A + TG(20:2(11Z,14Z)/18:4(6Z,9Z,12Z,15Z)/20:5(5Z,8Z,11Z,14Z,17Z)); enzyme: Diacylglycerol O-acyltransferase 1 (DGAT1)

## Linked pathways
Glycolysis via Dihydroxyacetone phosphate

## References
PMID 18238778, PMID 21873652, PMID 16214399, PMID 8944226, PMID 24549054, PMID 7772607, PMID 14702039, PMID 17974005

Pathway: De Novo Triacylglycerol Biosynthesis TG(20:2(11Z,14Z)/18:4(6Z,9Z,12Z,15Z)/20:5(5Z,8Z,11Z,14Z,17Z)) (SMP0034646, PW035548)